Cardiolipin Biosynthesis CL(15:0/a-15:0/i-17:0/18:0) (SMP0222545, PW224238)

Organism: Homo sapiens
Category: Metabolite Pathway / Metabolic

Summary:
Cardiolipin (CL) is an important component of the inner mitochondrial membrane where it constitutes about 20% of the total lipid composition. It is essential for the optimal function of numerous enzymes that are involved in mitochondrial energy metabolism (Wikipedia). Cardiolipin biosynthesis occurs mainly in the mitochondria, but there also exists an alternative synthesis route for CDP-diacylglycerol that takes place in the endoplasmic reticulum. This second route may supplement this pathway. All membrane-localized enzymes are coloured dark green in the image. First, dihydroxyacetone phosphate (or glycerone phosphate) from glycolysis is used by the cytosolic enzyme glycerol-3-phosphate dehydrogenase [NAD(+)] to synthesize sn-glycerol 3-phosphate. Second, the mitochondrial outer membrane enzyme glycerol-3-phosphate acyltransferase esterifies an acyl-group to the sn-1 position of sn-glycerol 3-phosphate to form 1-acyl-sn-glycerol 3-phosphate (lysophosphatidic acid or LPA). Third, the enzyme 1-acyl-sn-glycerol-3-phosphate acyltransferase converts LPA into phosphatidic acid (PA or 1,2-diacyl-sn-glycerol 3-phosphate) by esterifying an acyl-group to the sn-2 position of the glycerol backbone. PA is then transferred to the inner mitochondrial membrane to continue cardiolipin synthesis. Fourth, magnesium-dependent phosphatidate cytidylyltransferase catalyzes the conversion of PA into CDP-diacylglycerol. Fifth, CDP-diacylglycerol--glycerol-3-phosphate 3-phosphatidyltransferase synthesizes phosphatidylglycerophosphate (PGP). Sixth, phosphatidylglycerophosphatase and protein-tyrosine phosphatase dephosphorylates PGP to form phosphatidylglycerol (PG). Last, cardiolipin synthase catalyzes the synthesis of cardiolipin by transferring a phosphatidyl group from a second CDP-diacylglycerol to PG. It requires a divalent metal cation cofactor.

Reactions among these elements:
1. Dihydroxyacetone phosphate + NADH => Glycerol 3-phosphate + NAD; enzyme: Glycerol-3-phosphate dehydrogenase [NAD(+)], cytoplasmic (GPD1)
2. CDP-DG(15:0/15:0) + Glycerol 3-phosphate => PGP(15:0/15:0) + Cytidine monophosphate; enzyme: CDP-diacylglycerol--glycerol-3-phosphate 3-phosphatidyltransferase, mitochondrial

Proteins:
Glycerol-3-phosphate dehydrogenase [NAD(+)], cytoplasmic (GPD1, P21695); 1-Acyl-sn-glycerol-3-phosphate acyltransferase epsilon (AGPAT5, Q9NUQ2); Phosphatidate cytidylyltransferase 2 (CDS2, O95674); CDP-diacylglycerol--glycerol-3-phosphate 3-phosphatidyltransferase, mitochondrial (PGS1, Q32NB8); Phosphatidylglycerophosphatase and protein-tyrosine phosphatase 1 (PTPMT1, Q8WUK0); Cardiolipin synthase (CRLS1, Q9UJA2); Glycerol-3-phosphate acyltransferase

Genes in the diagram:
GPAM

Metabolites:
CDP-DG(15:0/15:0); Coenzyme A; Cytidine monophosphate; Cytidine triphosphate; Dihydroxyacetone phosphate; Glycerol 3-phosphate; Hydrogen Ion; LysoPA(15:0/0:0); NAD; NADH; Oleoyl-CoA; PA(15:0/15:0); PG(16:0/16:0); PGP(15:0/15:0); Phosphate; Pyrophosphate; Tetradecanoyl-CoA ; Water

References:
PMID 16678169, PMID 21173190, PMID 22409430, PMID 16460752, PMID 24549054, PMID 7772607, PMID 14702039, PMID 17974005